Path2Models BMID000000141248: Butanoate metabolism
Organism: Methanoregula boonei (strain 6A8)
10 reactions and 33 genes.
The model assigns no subsystems; reactions are grouped by the KEGG pathway of their KEGG reaction, so a group may be only a fragment of its pathway. Arrows are two-way because the pipeline did not curate directions.

reaction | equation | compartment | EC | gene rule | PMID
acetyl-CoA:acetoacetyl-CoA C-acetyltransferase (thioester-hydrolysing, carboxymethyl-forming) | H(+) + CoA + (3S)-3-hydroxy-3-methylglutaryl-CoA(5-) ⇌ acetoacetyl-CoA(4-) + H2O + acetyl-CoA(4-) | intracellular | 2.3.3.10, 4.1.3.5 | MBOO_RS00805 | -
Acetyl-CoA:acetyl-CoA C-acetyltransferase | CoA + acetoacetyl-CoA(4-) ⇌ 2 acetyl-CoA(4-) | intracellular | 2.3.1.16, 2.3.1.9 | MBOO_RS00800 | -
pyruvate:ferredoxin 2-oxidoreductase (CoA-acetylating) | H(+) + CO(2) + reduced ferredoxin + acetyl-CoA(4-) ⇌ CoA + oxidized ferredoxin + pyruvate | intracellular | 1.2.7.-, 1.2.7.1 | MBOO_RS00870 or MBOO_RS00875 or MBOO_RS00880 or MBOO_RS00885 or MBOO_RS01025 or MBOO_RS01030 or MBOO_RS01035 or MBOO_RS01040 or MBOO_RS03490 or porA or MBOO_RS03500 or MBOO_RS03505 or MBOO_RS12180 or MetaCyc_GH2T_174_MONOMER or MetaCyc_GH2T_175_MONOMER or MetaCyc_GH2T_204_MONOMER or MetaCyc_GH2T_205_MONOMER or MetaCyc_GH2T_687_MONOMER or MetaCyc_GH2T_742_MONOMER or MetaCyc_GH2T_2135_MONOMER or MetaCyc_GH2T_688_MONOMER | -
pyruvate:pyruvate acetaldehydetransferase (decarboxylating) | H(+) + 2 pyruvate ⇌ CO(2) + 2-acetyllactate | intracellular | 2.2.1.6, 4.1.3.18 | ilvB or ilvN or MetaCyc_GH2T_1473_MONOMER or MetaCyc_GH2T_1472_MONOMER | -
2-Acetolactate carboxy-lyase | H(+) + 2-acetyllactate ⇌ CO(2) + (R)-acetoin | intracellular | 4.1.1.5 | budA or MetaCyc_GH2T_214_MONOMER | -
Acetyl-CoA:formate C-acetyltransferase | CoA + pyruvate ⇌ acetyl-CoA(4-) + formate | intracellular | 1.97.1.4, 2.3.1.54 | MBOO_RS00870 or MBOO_RS00875 or MBOO_RS00880 or MBOO_RS00885 or MBOO_RS01025 or MBOO_RS01030 or MBOO_RS01035 or MBOO_RS01040 or MBOO_RS03490 or porA or MBOO_RS03500 or MBOO_RS03505 or MBOO_RS12180 | -
Butanoyl-CoA:acetate CoA-transferase | acetyl-CoA(4-) + butyrate ⇌ butanoyl-CoA + acetate | intracellular | 2.8.3.8 | - | -
Succinate:ubiquinone oxidoreductase | succinate(2-) + Ubiquinone ⇌ Ubiquinol + fumarate(2-) | intracellular | 1.3.5.1 | tfrB or tfrA | -
R03937 | 4 H(+) + H2O + trans-glutaconyl-CoA ⇌ 3 H(+) + 2-Hydroxyglutaryl-CoA | intracellular | 4.2.1.- | MetaCyc_GH2T_883_MONOMER or MetaCyc_GH2T_886_MONOMER | -
(3R)-3-Hydroxybutanoyl-CoA hydro-lyase | H2O + crotonoyl-CoA(4-) ⇌ (R)-3-hydroxybutanoyl-CoA(4-) | intracellular | 1.1.1.36, 4.2.1.55 | - | -

Genes: MBOO_RS00870, MBOO_RS00875, MBOO_RS00880, MBOO_RS00885, MBOO_RS01025, MBOO_RS01030, MBOO_RS01035, MBOO_RS01040, MBOO_RS03490, porA, MBOO_RS03500, MBOO_RS03505, MBOO_RS12180, MetaCyc_GH2T_174_MONOMER, MetaCyc_GH2T_175_MONOMER, MetaCyc_GH2T_204_MONOMER, MetaCyc_GH2T_205_MONOMER, MetaCyc_GH2T_687_MONOMER, MetaCyc_GH2T_742_MONOMER, MetaCyc_GH2T_2135_MONOMER, MetaCyc_GH2T_688_MONOMER, MBOO_RS00800, MBOO_RS00805, ilvB, ilvN, MetaCyc_GH2T_1473_MONOMER, MetaCyc_GH2T_1472_MONOMER, budA, MetaCyc_GH2T_214_MONOMER, tfrB, tfrA, MetaCyc_GH2T_883_MONOMER, MetaCyc_GH2T_886_MONOMER